One subsystem of AGORA2 Escherichia coli KTE190, a genome-scale metabolic model of Escherichia coli KTE190, version 2.01: 1151 reactions (part 5 of 5).

933. SKF 104557 Carbamyl Glucuronide diffusion extracellular to periplasm
   SKF 104557 Carbamyl Glucuronide [extracellular space] ⇌ SKF 104557 Carbamyl Glucuronide [periplasm]

934. Glucuronate transport in via proton symport SKF 104557 Carbamyl Glucuronide, periplasmatic
   H+ [periplasm] + SKF 104557 Carbamyl Glucuronide [periplasm] → H+ [cytosol] + SKF 104557 Carbamyl Glucuronide [cytosol]

935. beta-glucuronidase reaction product export SKF 104557  (N-Despropyl Ropinirole), periplasmatic
   SKF 104557 (N-Despropyl Ropinirole) [cytosol] → SKF 104557 (N-Despropyl Ropinirole) [periplasm]

936. SKF 104557  (N-Despropyl Ropinirole) diffusion extracellular to periplasm
   SKF 104557 (N-Despropyl Ropinirole) [extracellular space] ⇌ SKF 104557 (N-Despropyl Ropinirole) [periplasm]

937. SKF 96990 Glucuronide diffusion extracellular to periplasm
   SKF 96990 Glucuronide [extracellular space] ⇌ SKF 96990 Glucuronide [periplasm]

938. Glucuronate transport in via proton symport SKF 96990 Glucuronide, periplasmatic
   H+ [periplasm] + SKF 96990 Glucuronide [periplasm] → H+ [cytosol] + SKF 96990 Glucuronide [cytosol]

939. beta-glucuronidase reaction product export SKF 96990, periplasmatic
   SKF 96990 [cytosol] → SKF 96990 [periplasm]

940. SKF 96990 diffusion extracellular to periplasm
   SKF 96990 [extracellular space] ⇌ SKF 96990 [periplasm]

941. SKF 89124 Glucuronide diffusion extracellular to periplasm
   SKF 89124 Glucuronide [extracellular space] ⇌ SKF 89124 Glucuronide [periplasm]

942. Glucuronate transport in via proton symport SKF 89124 Glucuronide, periplasmatic
   H+ [periplasm] + SKF 89124 Glucuronide [periplasm] → H+ [cytosol] + SKF 89124 Glucuronide [cytosol]

943. beta-glucuronidase reaction product export Hydroxy Ropinirole, periplasmatic
   Hydroxy Ropinirole [cytosol] → Hydroxy Ropinirole [periplasm]

944. Hydroxy Ropinirole diffusion extracellular to periplasm
   Hydroxy Ropinirole [extracellular space] ⇌ Hydroxy Ropinirole [periplasm]

945. rosuvastatin-glucuronide diffusion extracellular to periplasm
   rosuvastatin-glucuronide [extracellular space] ⇌ rosuvastatin-glucuronide [periplasm]

946. Glucuronate transport in via proton symport rosuvastatin-glucuronide, periplasmatic
   H+ [periplasm] + rosuvastatin-glucuronide [periplasm] → H+ [cytosol] + rosuvastatin-glucuronide [cytosol]

947. beta-glucuronidase reaction product export rosuvastatin, periplasmatic
   rosuvastatin [cytosol] → rosuvastatin [periplasm]

948. rosuvastatin diffusion extracellular to periplasm
   rosuvastatin [extracellular space] ⇌ rosuvastatin [periplasm]

949. R-6-Hydroxywarfarin Glucuronate diffusion extracellular to periplasm
   R-6-Hydroxywarfarin Glucuronate [extracellular space] ⇌ R-6-Hydroxywarfarin Glucuronate [periplasm]

950. Glucuronate transport in via proton symport R-6-Hydroxywarfarin Glucuronate, periplasmatic
   R-6-Hydroxywarfarin Glucuronate [periplasm] + H+ [periplasm] → R-6-Hydroxywarfarin Glucuronate [cytosol] + H+ [cytosol]

951. beta-glucuronidase reaction product export R-6-Hydroxywarfarin, periplasmatic
   R-6-Hydroxywarfarin [cytosol] → R-6-Hydroxywarfarin [periplasm]

952. R-6-Hydroxywarfarin diffusion extracellular to periplasm
   R-6-Hydroxywarfarin [extracellular space] ⇌ R-6-Hydroxywarfarin [periplasm]

953. R-7-Hydroxy Warfarin Glucuronate diffusion extracellular to periplasm
   R-7-Hydroxy Warfarin Glucuronate [extracellular space] ⇌ R-7-Hydroxy Warfarin Glucuronate [periplasm]

954. Glucuronate transport in via proton symport R-7-Hydroxy Warfarin Glucuronate, periplasmatic
   R-7-Hydroxy Warfarin Glucuronate [periplasm] + H+ [periplasm] → R-7-Hydroxy Warfarin Glucuronate [cytosol] + H+ [cytosol]

955. beta-glucuronidase reaction product export R-7-Hydroxywarfarin, periplasmatic
   R-7-Hydroxywarfarin [cytosol] → R-7-Hydroxywarfarin [periplasm]

956. R-7-Hydroxywarfarin diffusion extracellular to periplasm
   R-7-Hydroxywarfarin [extracellular space] ⇌ R-7-Hydroxywarfarin [periplasm]

957. R-8-Hydroxywarfarin Glucuronate diffusion extracellular to periplasm
   R-8-Hydroxywarfarin Glucuronate [extracellular space] ⇌ R-8-Hydroxywarfarin Glucuronate [periplasm]

958. Glucuronate transport in via proton symport R-8-Hydroxywarfarin Glucuronate, periplasmatic
   R-8-Hydroxywarfarin Glucuronate [periplasm] + H+ [periplasm] → R-8-Hydroxywarfarin Glucuronate [cytosol] + H+ [cytosol]

959. beta-glucuronidase reaction product export R-8-Hydroxywarfarin, periplasmatic
   R-8-Hydroxywarfarin [cytosol] → R-8-Hydroxywarfarin [periplasm]

960. R-8-Hydroxywarfarin diffusion extracellular to periplasm
   R-8-Hydroxywarfarin [extracellular space] ⇌ R-8-Hydroxywarfarin [periplasm]

961. Salicin diffusion extracellular to periplasm
   Salicin [extracellular space] ⇌ Salicin [periplasm]

962. salicin transport via PEP:Pyr PTS, periplasmatic
   Phosphoenolpyruvate [cytosol] + Salicin [periplasm] → Pyruvate [cytosol] + Salicin 6-phosphate [cytosol]

963. D-glucitol diffusion extracellular to periplasm
   D-glucitol [extracellular space] ⇌ D-glucitol [periplasm]

964. D sorbitol transport via PEPPyr PTS, periplasmatic
   Phosphoenolpyruvate [cytosol] + D-glucitol [periplasm] → Pyruvate [cytosol] + D-Sorbitol 6-phosphate [cytosol]

965. beta-glucuronidase reaction product export Sb-611855 (Intermediate Of M3), periplasmatic
   Sb-611855 (Intermediate Of M3) [cytosol] → Sb-611855 (Intermediate Of M3) [periplasm]

966. Sb-611855 (Intermediate Of M3) diffusion extracellular to periplasm
   Sb-611855 (Intermediate Of M3) [extracellular space] ⇌ Sb-611855 (Intermediate Of M3) [periplasm]

967. beta-glucuronidase reaction product export Sb_Y (Intermediate Of M4), periplasmatic
   Sb_Y (Intermediate Of M4) [cytosol] → Sb_Y (Intermediate Of M4) [periplasm]

968. Sb_Y (Intermediate Of M4) diffusion extracellular to periplasm
   Sb_Y (Intermediate Of M4) [extracellular space] ⇌ Sb_Y (Intermediate Of M4) [periplasm]

969. SCH 488128 diffusion extracellular to periplasm
   SCH 488128 [extracellular space] ⇌ SCH 488128 [periplasm]

970. Glucuronate transport in via proton symport SCH 488128, periplasmatic
   H+ [periplasm] + SCH 488128 [periplasm] → H+ [cytosol] + SCH 488128 [cytosol]

971. SCH 57871 Glucuronide diffusion extracellular to periplasm
   SCH 57871 Glucuronide [extracellular space] ⇌ SCH 57871 Glucuronide [periplasm]

972. Glucuronate transport in via proton symport SCH 57871 Glucuronide, periplasmatic
   H+ [periplasm] + SCH 57871 Glucuronide [periplasm] → H+ [cytosol] + SCH 57871 Glucuronide [cytosol]

973. beta-glucuronidase reaction product export SCH 57871, periplasmatic
   SCH 57871 [cytosol] → SCH 57871 [periplasm]

974. SCH 57871 diffusion extracellular to periplasm
   SCH 57871 [extracellular space] ⇌ SCH 57871 [periplasm]

975. selenite diffusion extracellular to periplasm
   selenite [extracellular space] ⇌ selenite [periplasm]

976. selenate diffusion extracellular to periplasm
   selenate [extracellular space] ⇌ selenate [periplasm]

977. D-serine diffusion extracellular to periplasm
   D-serine [extracellular space] ⇌ D-serine [periplasm]

978. d_Serine transport via proton symport, periplasmatic
   H+ [periplasm] + D-serine [periplasm] ⇌ H+ [cytosol] + D-serine [cytosol]

979. L-serine diffusion extracellular to periplasm
   L-serine [extracellular space] ⇌ L-serine [periplasm]

980. Major Facilitator (Mfs) Tcdb:2.A.18.8.1, periplasmatic
   H+ [periplasm] + L-serine [periplasm] → H+ [cytosol] + L-serine [cytosol]

981. Major Facilitator (Mfs) Tcdb:2.A.1.44.1, periplasmatic
   L-serine [periplasm] ⇌ L-serine [cytosol]

982. Nw 1689 Acyl Glucuronide diffusion extracellular to periplasm
   Nw 1689 Acyl Glucuronide [extracellular space] ⇌ Nw 1689 Acyl Glucuronide [periplasm]

983. Glucuronate transport in via proton symport Nw 1689 Acyl Glucuronide, periplasmatic
   H+ [periplasm] + Nw 1689 Acyl Glucuronide [periplasm] → H+ [cytosol] + Nw 1689 Acyl Glucuronide [cytosol]

984. beta-glucuronidase reaction product export Nw 1689 (N-Dealkylated Safinamide), periplasmatic
   Nw 1689 (N-Dealkylated Safinamide) [cytosol] → Nw 1689 (N-Dealkylated Safinamide) [periplasm]

985. Nw 1689 (N-Dealkylated Safinamide) diffusion extracellular to periplasm
   Nw 1689 (N-Dealkylated Safinamide) [extracellular space] ⇌ Nw 1689 (N-Dealkylated Safinamide) [periplasm]

986. Sulfathiazole Glucuronide diffusion extracellular to periplasm
   Sulfathiazole Glucuronide [extracellular space] ⇌ Sulfathiazole Glucuronide [periplasm]

987. Glucuronate transport in via proton symport Sulfathiazole Glucuronide, periplasmatic
   H+ [periplasm] + Sulfathiazole Glucuronide [periplasm] → H+ [cytosol] + Sulfathiazole Glucuronide [cytosol]

988. beta-glucuronidase reaction product export Sulfathiazole, periplasmatic
   Sulfathiazole [cytosol] → Sulfathiazole [periplasm]

989. Sulfathiazole diffusion extracellular to periplasm
   Sulfathiazole [extracellular space] ⇌ Sulfathiazole [periplasm]

990. Siroheme diffusion extracellular to periplasm
   Siroheme [extracellular space] ⇌ Siroheme [periplasm]

991. Siroheme transport via ABC system, periplasmatic
   ATP [cytosol] + H2O [cytosol] + Siroheme [periplasm] → ADP [cytosol] + H+ [cytosol] + phosphate [cytosol] + Siroheme [cytosol]

992. simvastatin-acyl-glucuronide diffusion extracellular to periplasm
   simvastatin-acyl-glucuronide [extracellular space] ⇌ simvastatin-acyl-glucuronide [periplasm]

993. Glucuronate transport in via proton symport simvastatin-acyl-glucuronide, periplasmatic
   H+ [periplasm] + simvastatin-acyl-glucuronide [periplasm] → H+ [cytosol] + simvastatin-acyl-glucuronide [cytosol]

994. 2-Sulfamoylacetylphenol Glucuronide diffusion extracellular to periplasm
   2-Sulfamoylacetylphenol Glucuronide [extracellular space] ⇌ 2-Sulfamoylacetylphenol Glucuronide [periplasm]

995. Glucuronate transport in via proton symport 2-Sulfamoylacetylphenol Glucuronide, periplasmatic
   H+ [periplasm] + 2-Sulfamoylacetylphenol Glucuronide [periplasm] → H+ [cytosol] + 2-Sulfamoylacetylphenol Glucuronide [cytosol]

996. beta-glucuronidase reaction product export 2-Sulfamoylacetylphenol, periplasmatic
   2-Sulfamoylacetylphenol [cytosol] → 2-Sulfamoylacetylphenol [periplasm]

997. 2-Sulfamoylacetylphenol diffusion extracellular to periplasm
   2-Sulfamoylacetylphenol [extracellular space] ⇌ 2-Sulfamoylacetylphenol [periplasm]

998. beta-glucuronidase reaction product export simvastatin dihydroxy acid form, periplasmatic
   simvastatin dihydroxy acid form [cytosol] → simvastatin dihydroxy acid form [periplasm]

999. simvastatin dihydroxy acid form diffusion extracellular to periplasm
   simvastatin dihydroxy acid form [extracellular space] ⇌ simvastatin dihydroxy acid form [periplasm]

1000. SN38 glucuronide diffusion extracellular to periplasm
   SN38 glucuronide [extracellular space] ⇌ SN38 glucuronide [periplasm]

1001. Glucuronate transport in via proton symport SN38 glucuronide, periplasmatic
   H+ [periplasm] + SN38 glucuronide [periplasm] → H+ [cytosol] + SN38 glucuronide [cytosol]

1002. beta-glucuronidase reaction product export SN-38 (active metabolite of irinotecan), periplasmatic
   SN-38 [cytosol] → SN-38 [periplasm]

1003. SN-38 diffusion extracellular to periplasm
   SN-38 [extracellular space] ⇌ SN-38 [periplasm]

1004. sulfate diffusion extracellular to periplasm
   sulfate [extracellular space] ⇌ sulfate [periplasm]

1005. sulfate transport in via proton symport, periplasmatic
   H+ [periplasm] + sulfate [periplasm] ⇌ H+ [cytosol] + sulfate [cytosol]

1006. sulfate transport via ABC system, periplasmatic, EC 3.6.3.25
   ATP [cytosol] + H2O [cytosol] + sulfate [periplasm] → ADP [cytosol] + H+ [cytosol] + phosphate [cytosol] + sulfate [cytosol]

1007. Spermidine diffusion extracellular to periplasm
   Spermidine [extracellular space] ⇌ Spermidine [periplasm]

1008. spermidine transport via ABC system, periplasmatic, EC 3.6.3.31
   ATP [cytosol] + H2O [cytosol] + Spermidine [periplasm] → ADP [cytosol] + H+ [cytosol] + phosphate [cytosol] + Spermidine [cytosol]

1009. Sulfinpyrazone Glucuronide diffusion extracellular to periplasm
   Sulfinpyrazone Glucuronide [extracellular space] ⇌ Sulfinpyrazone Glucuronide [periplasm]

1010. Glucuronate transport in via proton symport Sulfinpyrazone Glucuronide, periplasmatic
   H+ [periplasm] + Sulfinpyrazone Glucuronide [periplasm] → H+ [cytosol] + Sulfinpyrazone Glucuronide [cytosol]

1011. Sulfinpyrazone Sulfone Glucuronide diffusion extracellular to periplasm
   Sulfinpyrazone Sulfone Glucuronide [extracellular space] ⇌ Sulfinpyrazone Sulfone Glucuronide [periplasm]

1012. Glucuronate transport in via proton symport Sulfinpyrazone Sulfone Glucuronide, periplasmatic
   H+ [periplasm] + Sulfinpyrazone Sulfone Glucuronide [periplasm] → H+ [cytosol] + Sulfinpyrazone Sulfone Glucuronide [cytosol]

1013. beta-glucuronidase reaction product export Sulfinpyrazone Sulfone, periplasmatic
   Sulfinpyrazone Sulfone [cytosol] → Sulfinpyrazone Sulfone [periplasm]

1014. Sulfinpyrazone Sulfone diffusion extracellular to periplasm
   Sulfinpyrazone Sulfone [extracellular space] ⇌ Sulfinpyrazone Sulfone [periplasm]

1015. beta-glucuronidase reaction product export Sulfinpyrazone, periplasmatic
   Sulfinpyrazone [cytosol] → Sulfinpyrazone [periplasm]

1016. Sulfinpyrazone diffusion extracellular to periplasm
   Sulfinpyrazone [extracellular space] ⇌ Sulfinpyrazone [periplasm]

1017. Sitagliptin M3 (Ether Glucuronide Conjugate Of A Hydroxylated Derivative) diffusion extracellular to periplasm
   Sitagliptin M3 (Ether Glucuronide Conjugate Of A Hydroxylated Derivative) [extracellular space] ⇌ Sitagliptin M3 (Ether Glucuronide Conjugate Of A Hydroxylated Derivative) [periplasm]

1018. Glucuronate transport in via proton symport Sitagliptin M3 (Ether Glucuronide Conjugate Of A Hydroxylated Derivative), periplasm... <Preview truncated at 128 characters>
   H+ [periplasm] + Sitagliptin M3 (Ether Glucuronide Conjugate Of A Hydroxylated Derivative) [periplasm] → H+ [cytosol] + Sitagliptin M3 (Ether Glucuronide Conjugate Of A Hydroxylated Derivative) [cytosol]

1019. Sitagliptin M4 (N-Carbomyl Glucuronide Conjugate) diffusion extracellular to periplasm
   Sitagliptin M4 (N-Carbomyl Glucuronide Conjugate) [extracellular space] ⇌ Sitagliptin M4 (N-Carbomyl Glucuronide Conjugate) [periplasm]

1020. Glucuronate transport in via proton symport Sitagliptin M4 (N-Carbomyl Glucuronide Conjugate), periplasmatic
   H+ [periplasm] + Sitagliptin M4 (N-Carbomyl Glucuronide Conjugate) [periplasm] → H+ [cytosol] + Sitagliptin M4 (N-Carbomyl Glucuronide Conjugate) [cytosol]

1021. beta-glucuronidase reaction product export Sitagliptin, periplasmatic
   Sitagliptin [cytosol] → Sitagliptin [periplasm]

1022. Sitagliptin diffusion extracellular to periplasm
   Sitagliptin [extracellular space] ⇌ Sitagliptin [periplasm]

1023. Sucrose diffusion extracellular to periplasm
   Sucrose [extracellular space] ⇌ Sucrose [periplasm]

1024. sucrose transport via PEP:Pyr PTS, periplasmatic
   Phosphoenolpyruvate [cytosol] + Sucrose [periplasm] → Pyruvate [cytosol] + Sucrose 6-phosphate [cytosol]

1025. sulfoacetate diffusion extracellular to periplasm
   sulfoacetate [extracellular space] ⇌ sulfoacetate [periplasm]

1026. sulfoacetate transport via ABC system, periplasmatic
   ATP [cytosol] + H2O [cytosol] + sulfoacetate [periplasm] → ADP [cytosol] + H+ [cytosol] + phosphate [cytosol] + sulfoacetate [cytosol]

1027. S-4-Hydroxywarfarin Glucuronate diffusion extracellular to periplasm
   S-4-Hydroxywarfarin Glucuronate [extracellular space] ⇌ S-4-Hydroxywarfarin Glucuronate [periplasm]

1028. Glucuronate transport in via proton symport S-4-Hydroxywarfarin Glucuronate, periplasmatic
   S-4-Hydroxywarfarin Glucuronate [periplasm] + H+ [periplasm] → S-4-Hydroxywarfarin Glucuronate [cytosol] + H+ [cytosol]

1029. beta-glucuronidase reaction product export S-4-Hydroxywarfarin, periplasmatic
   S-4-Hydroxywarfarin [cytosol] → S-4-Hydroxywarfarin [periplasm]

1030. S-4-Hydroxywarfarin diffusion extracellular to periplasm
   S-4-Hydroxywarfarin [extracellular space] ⇌ S-4-Hydroxywarfarin [periplasm]

1031. S-6-Hydroxywarfarin Glucuronate diffusion extracellular to periplasm
   S-6-Hydroxywarfarin Glucuronate [extracellular space] ⇌ S-6-Hydroxywarfarin Glucuronate [periplasm]

1032. Glucuronate transport in via proton symport S-6-Hydroxywarfarin Glucuronate, periplasmatic
   S-6-Hydroxywarfarin Glucuronate [periplasm] + H+ [periplasm] → S-6-Hydroxywarfarin Glucuronate [cytosol] + H+ [cytosol]

1033. beta-glucuronidase reaction product export S-6-Hydroxywarfarin, periplasmatic
   S-6-Hydroxywarfarin [cytosol] → S-6-Hydroxywarfarin [periplasm]

1034. S-6-Hydroxywarfarin diffusion extracellular to periplasm
   S-6-Hydroxywarfarin [extracellular space] ⇌ S-6-Hydroxywarfarin [periplasm]

1035. D-Tagaturonate diffusion extracellular to periplasm
   D-Tagaturonate [extracellular space] ⇌ D-Tagaturonate [periplasm]

1036. D-Tagaturonate transport via ABC system, periplasmatic
   ATP [cytosol] + H2O [cytosol] + D-Tagaturonate [periplasm] → ADP [cytosol] + H+ [cytosol] + phosphate [cytosol] + D-Tagaturonate [cytosol]

1037. N-(2-Methyl-3-Chlorophenyl)-Anthranilic Acid diffusion extracellular to periplasm
   N-(2-Methyl-3-Chlorophenyl)-Anthranilic Acid [extracellular space] ⇌ N-(2-Methyl-3-Chlorophenyl)-Anthranilic Acid [periplasm]

1038. Glucuronate transport in via proton symport N-(2-Methyl-3-Chlorophenyl)-Anthranilic Acid, periplasmatic
   H+ [periplasm] + N-(2-Methyl-3-Chlorophenyl)-Anthranilic Acid [periplasm] → H+ [cytosol] + N-(2-Methyl-3-Chlorophenyl)-Anthranilic Acid [cytosol]

1039. Taurine diffusion extracellular to periplasm
   Taurine [extracellular space] ⇌ Taurine [periplasm]

1040. taurine transport via ABC system, periplasmatic, EC 3.6.3.36
   ATP [cytosol] + H2O [cytosol] + Taurine [periplasm] → ADP [cytosol] + H+ [cytosol] + phosphate [cytosol] + Taurine [cytosol]

1041. Taurocholate diffusion extracellular to periplasm
   taurocholate [extracellular space] ⇌ taurocholate [periplasm]

1042. taurochenodeoxycholate diffusion extracellular to periplasm
   taurochenodeoxycholate [extracellular space] ⇌ taurochenodeoxycholate [periplasm]

1043. Taurodeoxycholic acid diffusion extracellular to periplasm
   Taurodeoxycholic acid [extracellular space] ⇌ Taurodeoxycholic acid [periplasm]

1044. Troglitazone Glucuronide diffusion extracellular to periplasm
   Troglitazone Glucuronide [extracellular space] ⇌ Troglitazone Glucuronide [periplasm]

1045. Glucuronate transport in via proton symport Troglitazone Glucuronide, periplasmatic
   H+ [periplasm] + Troglitazone Glucuronide [periplasm] → H+ [cytosol] + Troglitazone Glucuronide [cytosol]

1046. beta-glucuronidase reaction product export Troglitazone, periplasmatic
   Troglitazone [cytosol] → Troglitazone [periplasm]

1047. Troglitazone diffusion extracellular to periplasm
   Troglitazone [extracellular space] ⇌ Troglitazone [periplasm]

1048. Tetrahydrofolate secretion, periplasmatic
   5,6,7,8-Tetrahydrofolate [cytosol] → 5,6,7,8-Tetrahydrofolate [periplasm]

1049. 5,6,7,8-Tetrahydrofolate diffusion extracellular to periplasm
   5,6,7,8-Tetrahydrofolate [extracellular space] ⇌ 5,6,7,8-Tetrahydrofolate [periplasm]

1050. Thiamin diffusion extracellular to periplasm
   Thiamin [extracellular space] ⇌ Thiamin [periplasm]

1051. thiamine transport via ABC system, periplasmatic
   ATP [cytosol] + H2O [cytosol] + Thiamin [periplasm] → ADP [cytosol] + H+ [cytosol] + phosphate [cytosol] + Thiamin [cytosol]

1052. Thiamine export via diffusion, periplasmatic
   Thiamin [cytosol] → Thiamin [periplasm]

1053. L-threonine diffusion extracellular to periplasm
   L-threonine [extracellular space] ⇌ L-threonine [periplasm]

1054. L-threonine reversible transport via proton symport, periplasmatic
   H+ [periplasm] + L-threonine [periplasm] ⇌ H+ [cytosol] + L-threonine [cytosol]

1055. beta-glucuronidase reaction product export thiomethyl-sulphoxide-conjugate-acetaminophen, periplasmatic
   thiomethyl-sulphoxide-conjugate-acetaminophen [cytosol] → thiomethyl-sulphoxide-conjugate-acetaminophen [periplasm]

1056. thiomethyl-sulphoxide-conjugate-acetaminophen diffusion extracellular to periplasm
   thiomethyl-sulphoxide-conjugate-acetaminophen [extracellular space] ⇌ thiomethyl-sulphoxide-conjugate-acetaminophen [periplasm]

1057. Thymidine diffusion extracellular to periplasm
   Thymidine [extracellular space] ⇌ Thymidine [periplasm]

1058. Thymidine Transport in via Proton Symport Reversible, periplasmatic
   H+ [periplasm] + Thymidine [periplasm] ⇌ H+ [cytosol] + Thymidine [cytosol]

1059. Thymidine Transport in via Sodium Symport, periplasmatic
   Sodium [periplasm] + Thymidine [periplasm] → Sodium [cytosol] + Thymidine [cytosol]

1060. beta-glucuronidase reaction product export Tolfenamic Acid 1A, periplasmatic
   Tolfenamic Acid 1A [cytosol] → Tolfenamic Acid 1A [periplasm]

1061. Tolfenamic Acid 1A diffusion extracellular to periplasm
   Tolfenamic Acid 1A [extracellular space] ⇌ Tolfenamic Acid 1A [periplasm]

1062. beta-glucuronidase reaction product export Tolfenamic Acid 1B, periplasmatic
   Tolfenamic Acid 1B [cytosol] → Tolfenamic Acid 1B [periplasm]

1063. Tolfenamic Acid 1B diffusion extracellular to periplasm
   Tolfenamic Acid 1B [extracellular space] ⇌ Tolfenamic Acid 1B [periplasm]

1064. beta-glucuronidase reaction product export Tolfenamic Acid 1X, periplasmatic
   Tolfenamic Acid 1X [cytosol] → Tolfenamic Acid 1X [periplasm]

1065. Tolfenamic Acid 1X diffusion extracellular to periplasm
   Tolfenamic Acid 1X [extracellular space] ⇌ Tolfenamic Acid 1X [periplasm]

1066. beta-glucuronidase reaction product export Tolfenamic Acid 2A, periplasmatic
   Tolfenamic Acid 2A [cytosol] → Tolfenamic Acid 2A [periplasm]

1067. Tolfenamic Acid 2A diffusion extracellular to periplasm
   Tolfenamic Acid 2A [extracellular space] ⇌ Tolfenamic Acid 2A [periplasm]

1068. beta-glucuronidase reaction product export Tolfenamic Acid 2, periplasmatic
   Tolfenamic Acid 2 [cytosol] → Tolfenamic Acid 2 [periplasm]

1069. Tolfenamic Acid 2 diffusion extracellular to periplasm
   Tolfenamic Acid 2 [extracellular space] ⇌ Tolfenamic Acid 2 [periplasm]

1070. beta-glucuronidase reaction product export Tolfenamic Acid 3, periplasmatic
   Tolfenamic Acid 3 [cytosol] → Tolfenamic Acid 3 [periplasm]

1071. Tolfenamic Acid 3 diffusion extracellular to periplasm
   Tolfenamic Acid 3 [extracellular space] ⇌ Tolfenamic Acid 3 [periplasm]

1072. beta-glucuronidase reaction product export Tolfenamic Acid 4, periplasmatic
   Tolfenamic Acid 4 [cytosol] → Tolfenamic Acid 4 [periplasm]

1073. Tolfenamic Acid 4 diffusion extracellular to periplasm
   Tolfenamic Acid 4 [extracellular space] ⇌ Tolfenamic Acid 4 [periplasm]

1074. N-(2-Hydroxymethyl-3-Chlorophenyl)-Anthranilic Acid  diffusion extracellular to periplasm
   N-(2-Hydroxymethyl-3-Chlorophenyl)-Anthranilic Acid [extracellular space] ⇌ N-(2-Hydroxymethyl-3-Chlorophenyl)-Anthranilic Acid [periplasm]

1075. Glucuronate transport in via proton symport N-(2-Hydroxymethyl-3-Chlorophenyl)-Anthranilic Acid, periplasmatic
   H+ [periplasm] + N-(2-Hydroxymethyl-3-Chlorophenyl)-Anthranilic Acid [periplasm] → H+ [cytosol] + N-(2-Hydroxymethyl-3-Chlorophenyl)-Anthranilic Acid [cytosol]

1076. N-(2-Hydroxymethyl-3-Chloro-4-Hydroxyphenyl)-Anthranilic Acid  diffusion extracellular to periplasm
   N-(2-Hydroxymethyl-3-Chloro-4-Hydroxyphenyl)-Anthranilic Acid [extracellular space] ⇌ N-(2-Hydroxymethyl-3-Chloro-4-Hydroxyphenyl)-Anthranilic Acid [periplasm]

1077. Glucuronate transport in via proton symport N-(2-Hydroxymethyl-3-Chloro-4-Hydroxyphenyl)-Anthranilic Acid, periplasmatic
   H+ [periplasm] + N-(2-Hydroxymethyl-3-Chloro-4-Hydroxyphenyl)-Anthranilic Acid [periplasm] → H+ [cytosol] + N-(2-Hydroxymethyl-3-Chloro-4-Hydroxyphenyl)-Anthranilic Acid [cytosol]

1078. N-(2-Formyl-3-Chlorophenyl) Anthranilic Acid  diffusion extracellular to periplasm
   N-(2-Formyl-3-Chlorophenyl) Anthranilic Acid [extracellular space] ⇌ N-(2-Formyl-3-Chlorophenyl) Anthranilic Acid [periplasm]

1079. Glucuronate transport in via proton symport N-(2-Formyl-3-Chlorophenyl) Anthranilic Acid, periplasmatic
   H+ [periplasm] + N-(2-Formyl-3-Chlorophenyl) Anthranilic Acid [periplasm] → H+ [cytosol] + N-(2-Formyl-3-Chlorophenyl) Anthranilic Acid [cytosol]

1080. Tolfenamic Acid M4A diffusion extracellular to periplasm
   Tolfenamic Acid M4A [extracellular space] ⇌ Tolfenamic Acid M4A [periplasm]

1081. Glucuronate transport in via proton symport Tolfenamic Acid M4A, periplasmatic
   H+ [periplasm] + Tolfenamic Acid M4A [periplasm] → H+ [cytosol] + Tolfenamic Acid M4A [cytosol]

1082. N-(2-Methyl-3- Chloro-4-Hydroxyphenyl)-Anthranilic Acid  diffusion extracellular to periplasm
   N-(2-Methyl-3- Chloro-4-Hydroxyphenyl)-Anthranilic Acid [extracellular space] ⇌ N-(2-Methyl-3- Chloro-4-Hydroxyphenyl)-Anthranilic Acid [periplasm]

1083. Glucuronate transport in via proton symport N-(2-Methyl-3- Chloro-4-Hydroxyphenyl)-Anthranilic Acid, periplasmatic
   H+ [periplasm] + N-(2-Methyl-3- Chloro-4-Hydroxyphenyl)-Anthranilic Acid [periplasm] → H+ [cytosol] + N-(2-Methyl-3- Chloro-4-Hydroxyphenyl)-Anthranilic Acid [cytosol]

1084. Tolfenamic Acid M5A diffusion extracellular to periplasm
   Tolfenamic Acid M5A [extracellular space] ⇌ Tolfenamic Acid M5A [periplasm]

1085. Glucuronate transport in via proton symport Tolfenamic Acid M5A, periplasmatic
   H+ [periplasm] + Tolfenamic Acid M5A [periplasm] → H+ [cytosol] + Tolfenamic Acid M5A [cytosol]

1086. Tolfenamic Acid M5B diffusion extracellular to periplasm
   Tolfenamic Acid M5B [extracellular space] ⇌ Tolfenamic Acid M5B [periplasm]

1087. Glucuronate transport in via proton symport Tolfenamic Acid M5B, periplasmatic
   H+ [periplasm] + Tolfenamic Acid M5B [periplasm] → H+ [cytosol] + Tolfenamic Acid M5B [cytosol]

1088. N-(2-Methyl-3-Chloro-5-Hydroxyphenyl)-Anthranilic Acid  diffusion extracellular to periplasm
   N-(2-Methyl-3-Chloro-5-Hydroxyphenyl)-Anthranilic Acid [extracellular space] ⇌ N-(2-Methyl-3-Chloro-5-Hydroxyphenyl)-Anthranilic Acid [periplasm]

1089. Glucuronate transport in via proton symport N-(2-Methyl-3-Chloro-5-Hydroxyphenyl)-Anthranilic Acid, periplasmatic
   H+ [periplasm] + N-(2-Methyl-3-Chloro-5-Hydroxyphenyl)-Anthranilic Acid [periplasm] → H+ [cytosol] + N-(2-Methyl-3-Chloro-5-Hydroxyphenyl)-Anthranilic Acid [cytosol]

1090. beta-glucuronidase reaction product export N-(2-Methyl-3-Chloro-5-Hydroxyphenyl)-Anthranilic Acid, periplasmatic
   N-(2-Methyl-3-Chloro-5-Hydroxyphenyl)-Anthranilic Acid [cytosol] → N-(2-Methyl-3-Chloro-5-Hydroxyphenyl)-Anthranilic Acid [periplasm]

1091. N-(2-Carboxy-3-Chlorophenyl)-Anthranilic Acid  diffusion extracellular to periplasm
   N-(2-Carboxy-3-Chlorophenyl)-Anthranilic Acid [extracellular space] ⇌ N-(2-Carboxy-3-Chlorophenyl)-Anthranilic Acid [periplasm]

1092. Glucuronate transport in via proton symport N-(2-Carboxy-3-Chlorophenyl)-Anthranilic Acid, periplasmatic
   H+ [periplasm] + N-(2-Carboxy-3-Chlorophenyl)-Anthranilic Acid [periplasm] → H+ [cytosol] + N-(2-Carboxy-3-Chlorophenyl)-Anthranilic Acid [cytosol]

1093. N-(2-Methyl-3-Chloro-4-Metoxyphenyl)-Anthranilic Acid  diffusion extracellular to periplasm
   N-(2-Methyl-3-Chloro-4-Metoxyphenyl)-Anthranilic Acid [extracellular space] ⇌ N-(2-Methyl-3-Chloro-4-Metoxyphenyl)-Anthranilic Acid [periplasm]

1094. Glucuronate transport in via proton symport N-(2-Methyl-3-Chloro-4-Metoxyphenyl)-Anthranilic Acid, periplasmatic
   H+ [periplasm] + N-(2-Methyl-3-Chloro-4-Metoxyphenyl)-Anthranilic Acid [periplasm] → H+ [cytosol] + N-(2-Methyl-3-Chloro-4-Metoxyphenyl)-Anthranilic Acid [cytosol]

1095. beta-glucuronidase reaction product export Tolfenamic Acid, periplasmatic
   Tolfenamic Acid [cytosol] → Tolfenamic Acid [periplasm]

1096. Tolfenamic Acid diffusion extracellular to periplasm
   Tolfenamic Acid [extracellular space] ⇌ Tolfenamic Acid [periplasm]

1097. Telmisartan Glucuronide diffusion extracellular to periplasm
   Telmisartan Glucuronide [extracellular space] ⇌ Telmisartan Glucuronide [periplasm]

1098. Glucuronate transport in via proton symport Telmisartan Glucuronide, periplasmatic
   H+ [periplasm] + Telmisartan Glucuronide [periplasm] → H+ [cytosol] + Telmisartan Glucuronide [cytosol]

1099. beta-glucuronidase reaction product export Telmisartan, periplasmatic
   Telmisartan [cytosol] → Telmisartan [periplasm]

1100. Telmisartan diffusion extracellular to periplasm
   Telmisartan [extracellular space] ⇌ Telmisartan [periplasm]

1101. beta-glucuronidase reaction product export thiomethyl-conjugate-acetaminophen, periplasmatic
   thiomethyl-conjugate-acetaminophen [cytosol] → thiomethyl-conjugate-acetaminophen [periplasm]

1102. thiomethyl-conjugate-acetaminophen diffusion extracellular to periplasm
   thiomethyl-conjugate-acetaminophen [extracellular space] ⇌ thiomethyl-conjugate-acetaminophen [periplasm]

1103. Trimethylamine N-oxide diffusion extracellular to periplasm
   Trimethylamine N-oxide [extracellular space] ⇌ Trimethylamine N-oxide [periplasm]

1104. trimethylamine diffusion extracellular to periplasm
   trimethylamine [extracellular space] ⇌ trimethylamine [periplasm]

1105. Tolcapone N-Acetyl Amino Glucuronide diffusion extracellular to periplasm
   Tolcapone N-Acetyl Amino Glucuronide [extracellular space] ⇌ Tolcapone N-Acetyl Amino Glucuronide [periplasm]

1106. Glucuronate transport in via proton symport Tolcapone N-Acetyl Amino Glucuronide, periplasmatic
   H+ [periplasm] + Tolcapone N-Acetyl Amino Glucuronide [periplasm] → H+ [cytosol] + Tolcapone N-Acetyl Amino Glucuronide [cytosol]

1107. beta-glucuronidase reaction product export Tolcapone N-Acetyl Amino Metabolite, periplasmatic
   Tolcapone N-Acetyl Amino Metabolite [cytosol] → Tolcapone N-Acetyl Amino Metabolite [periplasm]

1108. Tolcapone N-Acetyl Amino Metabolite diffusion extracellular to periplasm
   Tolcapone N-Acetyl Amino Metabolite [extracellular space] ⇌ Tolcapone N-Acetyl Amino Metabolite [periplasm]

1109. Tolcapone Amine Glucuronide diffusion extracellular to periplasm
   Tolcapone Amine Glucuronide [extracellular space] ⇌ Tolcapone Amine Glucuronide [periplasm]

1110. Glucuronate transport in via proton symport Tolcapone Amine Glucuronide, periplasmatic
   H+ [periplasm] + Tolcapone Amine Glucuronide [periplasm] → H+ [cytosol] + Tolcapone Amine Glucuronide [cytosol]

1111. beta-glucuronidase reaction product export Tolcapone Amine Derivative, periplasmatic
   Tolcapone Amine Derivative [cytosol] → Tolcapone Amine Derivative [periplasm]

1112. Tolcapone Amine Derivative diffusion extracellular to periplasm
   Tolcapone Amine Derivative [extracellular space] ⇌ Tolcapone Amine Derivative [periplasm]

1113. Tolcapone 3-Beta-D-Glucuronide diffusion extracellular to periplasm
   Tolcapone 3-Beta-D-Glucuronide [extracellular space] ⇌ Tolcapone 3-Beta-D-Glucuronide [periplasm]

1114. Glucuronate transport in via proton symport Tolcapone 3-Beta-D-Glucuronide, periplasmatic
   H+ [periplasm] + Tolcapone 3-Beta-D-Glucuronide [periplasm] → H+ [cytosol] + Tolcapone 3-Beta-D-Glucuronide [cytosol]

1115. beta-glucuronidase reaction product export Tolcapone?Ñ?è, periplasmatic
   Tolcapone [cytosol] → Tolcapone [periplasm]

1116. Tolcapone?Ñ?è diffusion extracellular to periplasm
   Tolcapone [extracellular space] ⇌ Tolcapone [periplasm]

1117. beta-glucuronidase reaction product export Tempol Hydroxylamine, periplasmatic
   Tempol Hydroxylamine [cytosol] → Tempol Hydroxylamine [periplasm]

1118. Tempol Hydroxylamine diffusion extracellular to periplasm
   Tempol Hydroxylamine [extracellular space] ⇌ Tempol Hydroxylamine [periplasm]

1119. Tempol 1-O-Glucuronide And 4-O-Glucoside diffusion extracellular to periplasm
   Tempol 1-O-Glucuronide And 4-O-Glucoside [extracellular space] ⇌ Tempol 1-O-Glucuronide And 4-O-Glucoside [periplasm]

1120. Glucuronate transport in via proton symport Tempol 1-O-Glucuronide And 4-O-Glucoside, periplasmatic
   H+ [periplasm] + Tempol 1-O-Glucuronide And 4-O-Glucoside [periplasm] → H+ [cytosol] + Tempol 1-O-Glucuronide And 4-O-Glucoside [cytosol]

1121. Tempol 4-O-Glucuronide diffusion extracellular to periplasm
   Tempol 4-O-Glucuronide [extracellular space] ⇌ Tempol 4-O-Glucuronide [periplasm]

1122. Glucuronate transport in via proton symport Tempol 4-O-Glucuronide, periplasmatic
   H+ [periplasm] + Tempol 4-O-Glucuronide [periplasm] → H+ [cytosol] + Tempol 4-O-Glucuronide [cytosol]

1123. beta-glucuronidase reaction product export Tempol 4-O-Glucoside, periplasmatic
   Tempol 4-O-Glucoside [cytosol] → Tempol 4-O-Glucoside [periplasm]

1124. Tempol 4-O-Glucoside diffusion extracellular to periplasm
   Tempol 4-O-Glucoside [extracellular space] ⇌ Tempol 4-O-Glucoside [periplasm]

1125. Trehalose diffusion extracellular to periplasm
   Trehalose [extracellular space] ⇌ Trehalose [periplasm]

1126. trehalose transport via PEP:Pyr PTS, periplasmatic, EC 2.7.1.69
   Phosphoenolpyruvate [cytosol] + Trehalose [periplasm] → Pyruvate [cytosol] + alpha,alpha-Trehalose 6-phosphate [cytosol]

1127. L-tryptophan diffusion extracellular to periplasm
   L-tryptophan [extracellular space] ⇌ L-tryptophan [periplasm]

1128. L-tryptophan reversible transport via proton symport, periplasmatic
   H+ [periplasm] + L-tryptophan [periplasm] ⇌ H+ [cytosol] + L-tryptophan [cytosol]

1129. thiomethyl-sulphoxide-acetaminophen-glucuronide diffusion extracellular to periplasm
   thiomethyl-sulphoxide-acetaminophen-glucuronide [extracellular space] ⇌ thiomethyl-sulphoxide-acetaminophen-glucuronide [periplasm]

1130. Glucuronate transport in via proton symport thiomethyl-sulphoxide-acetaminophen-glucuronide, periplasmatic
   H+ [periplasm] + thiomethyl-sulphoxide-acetaminophen-glucuronide [periplasm] → H+ [cytosol] + thiomethyl-sulphoxide-acetaminophen-glucuronide [cytosol]

1131. thiosulfate(2-) diffusion extracellular to periplasm
   thiosulfate(2-) [extracellular space] ⇌ thiosulfate(2-) [periplasm]

1132. thiosulfate transport via ABC system, periplasmatic, EC 3.6.3.25
   ATP [cytosol] + H2O [cytosol] + thiosulfate(2-) [periplasm] → ADP [cytosol] + H+ [cytosol] + phosphate [cytosol] + thiosulfate(2-) [cytosol]

1133. tetradecanoate (n-C14:0) diffusion extracellular to periplasm
   tetradecanoate (n-C14:0) [extracellular space] ⇌ tetradecanoate (n-C14:0) [periplasm]

1134. Tetradecanoate transport via proton symport, periplasmatic
   H+ [periplasm] + tetradecanoate (n-C14:0) [periplasm] → H+ [cytosol] + tetradecanoate (n-C14:0) [cytosol]

1135. L-tyrosine diffusion extracellular to periplasm
   L-tyrosine [extracellular space] ⇌ L-tyrosine [periplasm]

1136. L-tyrosine reversible transport via proton symport, periplasmatic
   H+ [periplasm] + L-tyrosine [periplasm] ⇌ H+ [cytosol] + L-tyrosine [cytosol]

1137. uracil diffusion extracellular to periplasm
   uracil [extracellular space] ⇌ uracil [periplasm]

1138. uracil transport in via proton symport, periplasmatic
   H+ [periplasm] + uracil [periplasm] → H+ [cytosol] + uracil [cytosol]

1139. Uridine diffusion extracellular to periplasm
   Uridine [extracellular space] ⇌ Uridine [periplasm]

1140. Uridine Transport in via Proton Symport Reversible, periplasmatic
   H+ [periplasm] + Uridine [periplasm] ⇌ H+ [cytosol] + Uridine [cytosol]

1141. Uridine Transport in via Sodium Symport, periplasmatic
   Sodium [periplasm] + Uridine [periplasm] → Sodium [cytosol] + Uridine [cytosol]

1142. L-valine diffusion extracellular to periplasm
   L-valine [extracellular space] ⇌ L-valine [periplasm]

1143. L-valine transport via ABC system, periplasmatic
   ATP [cytosol] + H2O [cytosol] + L-valine [periplasm] → ADP [cytosol] + H+ [cytosol] + phosphate [cytosol] + L-valine [cytosol]

1144. L-valine reversible transport via proton symport, periplasmatic
   H+ [periplasm] + L-valine [periplasm] ⇌ H+ [cytosol] + L-valine [cytosol]

1145. Xanthine diffusion extracellular to periplasm
   Xanthine [extracellular space] ⇌ Xanthine [periplasm]

1146. xanthine transport in via proton symport, periplasmatic
   H+ [periplasm] + Xanthine [periplasm] → H+ [cytosol] + Xanthine [cytosol]

1147. aldehydo-D-xylose diffusion extracellular to periplasm
   aldehydo-D-xylose [extracellular space] ⇌ aldehydo-D-xylose [periplasm]

1148. D-xylose transport via ABC system, periplasmatic
   ATP [cytosol] + H2O [cytosol] + aldehydo-D-xylose [periplasm] → ADP [cytosol] + H+ [cytosol] + phosphate [cytosol] + aldehydo-D-xylose [cytosol]

1149. D-Xylose Reversible Transport, periplasmatic
   aldehydo-D-xylose [periplasm] ⇌ aldehydo-D-xylose [cytosol]

1150. Zinc diffusion extracellular to periplasm
   Zinc [extracellular space] ⇌ Zinc [periplasm]

1151. zinc transport via ABC system, periplasmatic, EC 3.6.3.5
   ATP [cytosol] + H2O [cytosol] + Zinc [periplasm] → ADP [cytosol] + H+ [cytosol] + phosphate [cytosol] + Zinc [cytosol]

Subsystem: Transport, periplasmatic